One subsystem of AGORA2 Escherichia coli 83972, a genome-scale metabolic model of Escherichia coli 83972, version 2.01: 3 reactions and 4 genes.

reaction | equation | compartment | EC | gene rule | PMID
2-Isopentenyl-diphosphate:ATP delta2-isopentenyltransferase | ATP + Dimethylallyl diphosphate + H+ <=> Isopentenyladenosine-5-triphosphate + Diphosphate | cytosol | - | WP_000764731.1 or HMPREF0358_RS06145 | -
O-Acetyl-L-serine acetate-lyase (adding N6-substituted adenine) | O-Acetyl-L-serine + trans-Zeatin <=> Acetate + H+ + Lupinate | cytosol | - | WP_001109213.1 or WP_001192278.1 | -
2-Isopentenyl-diphosphate:ADP delta2-isopentenyltransferase | ADP + Dimethylallyl diphosphate + H+ <=> Isopnetenyladenosine-5-diphosphate + Diphosphate | cytosol | - | WP_000764731.1 or HMPREF0358_RS06145 | -

Subsystem: Zeatin biosynthesis